Galactose metabolism in Enterococcus durans
Subsystem of 53345.74 (emmamglass/PATHGENN), a genome-scale metabolic model of Enterococcus durans. It holds 20 reactions and 27 genes.
The model file names no subsystems; reactions are grouped by the subsystem or pathway that their identifiers have in BiGG, VMH, KEGG or MetaCyc, so a group may be only a fragment of its pathway.
Gene identifiers with a prefix, such as carn:FPV25_06905, appear to be sequence matches in KEGG and can belong to other species.

reaction | equation | compartment | EC | gene rule | PMID
Protein-N(pai)-phosphohistidine:sugar N(pai)-phosphotransferase | beta-Lactose + Protein N-pros-phosphohistidine <-> Lactose-6-phosphate + Protein histidine | cytosol | 2.7.1.69 | carn:FPV25_06905 or ssui:T15_0916 or erm:EYR00_14535 or leq:BCB68_02665 or sga:GALLO_1048 or eft:M395_00605 or dpm:FNV33_06645 or lhg:JMUB5056_1301 or sga:GALLO_0188 or str:Sterm_3458 | -
Protein-N(pai)-phosphohistidine:sugar N(pai)-phosphotransferase | Dulcose + Protein N-pros-phosphohistidine <-> Galactitol 1-phosphate + Protein histidine | cytosol | 2.7.1.69 | has:Halsa_0653 | -
ATP:D-tagatose-6-phosphate 1-phosphotransferase | D-Tagatose 6-phosphate + ATP <-> D-Tagatose 1,6-biphosphate + ADP + H+ | cytosol | 2.7.1.11, 2.7.1.144, 2.7.1.56 | edu:LIU_10560 or edu:LIU_05945 | -
D-Tagatose 1,6-Bisphosphate D-Glyceraldehyde-3-Phosphate-Lyase (Glycerone-Phosphate-Forming) | D-Tagatose 1,6-biphosphate <-> Glycerone-phosphate + Glyceraldehyde3-phosphate | cytosol | 4.1.2.40 | edu:LIU_10565 | -
CTP:D-Tagatose 6-phosphate 1-phosphotransferase | CTP + D-Tagatose 6-phosphate <-> H+ + CDP + D-Tagatose 1,6-biphosphate | cytosol | 2.7.1.11 | edu:LIU_05945 | -
ITP:D-Tagatose 6-phosphate 1-phosphotransferase | ITP + D-Tagatose 6-phosphate <-> H+ + IDP + D-Tagatose 1,6-biphosphate | cytosol | 2.7.1.11 | edu:LIU_05945 | -
UTP:D-Tagatose 6-phosphate 1-phosphotransferase | UTP + D-Tagatose 6-phosphate <-> UDP + H+ + D-Tagatose 1,6-biphosphate | cytosol | 2.7.1.11 | edu:LIU_05945 | -
Manninotriose Galactohydrolase | Manninotriose + H2O <-> Galactose + Melibiose | cytosol | 3.2.1.22 | ega:AL523_16740 or edu:LIU_09235 | -
Galactosylglycerol Galactohydrolase | Galactosylglycerol + H2O <-> Glycerol + Galactose | cytosol | 3.2.1.22 | ega:AL523_16740 or edu:LIU_09235 | -
Melibiitol Galactohydrolase | Melibiitol + H2O <-> Sorbitol + Galactose | cytosol | 3.2.1.22 | ega:AL523_16740 or edu:LIU_09235 | -
Epimelibiose Galactohydrolase | Epimelibiose + H2O <-> D-Mannose + Galactose | cytosol | 3.2.1.22 | ega:AL523_16740 or edu:LIU_09235 | -
3-O-Alpha-D-Galactosyl-1D-Myo-Inositol Galactohydrolase | Galactinol + H2O <-> L-Inositol + Galactose | cytosol | 3.2.1.22 | ega:AL523_16740 or edu:LIU_09235 | -
ATP:D-galactose 1-phosphotransferase | ATP + Galactose <-> ADP + H+ + D-Galactose 1-phosphate | cytosol | 2.7.1.6 | edu:LIU_03775 | -
UDPglucose:alpha-D-galactose-1-phosphate uridylyltransferase | D-Galactose 1-phosphate + UDP-glucose <-> UDP-galactose + Glucose-1-phosphate | cytosol | 2.7.7.12 | edu:LIU_09895 | -
4-epimerase | UDP-glucose <-> UDP-galactose | cytosol | 5.1.3.2 | edu:LIU_05520 or edu:LIU_09900 or thin:CRN91_03465 | -
Melibiose Galactohydrolase | Melibiose + H2O <-> alpha-D-Galactose + ALPHA-D-GLUCOSE | cytosol | 3.2.1.22 | ega:AL523_16740 or edu:LIU_09235 | -
R06070 | Melitose + H2O <-> Sucrose + alpha-D-Galactose | cytosol | 3.2.1.-, 3.2.1.22 | ega:AL523_16740 or edu:LIU_09235 | -
Sucrose Alpha-Glucohydrolase | H2O + Sucrose <-> D-Fructose + ALPHA-D-GLUCOSE | cytosol | 3.2.1.10, 3.2.1.20, 3.2.1.26 | edu:LIU_08240 or cbe:Cbei_0735 | -
Lactose galactohydrolase | H2O + beta-Lactose <-> beta D-Galactose + ALPHA-D-GLUCOSE | cytosol | 3.2.1.108 | lrs:PX52LOC_03356 or edu:LIU_09225 or alus:STSP2_02529 or edu:LIU_09230 | -
R03634 | Stachyose + H2O <-> Melitose + alpha-D-Galactose | cytosol | 3.2.1.22 | ega:AL523_16740 or edu:LIU_09235 | -

Genes: edu:LIU_08240, cbe:Cbei_0735, carn:FPV25_06905, ssui:T15_0916, erm:EYR00_14535, leq:BCB68_02665, sga:GALLO_1048, eft:M395_00605, dpm:FNV33_06645, lhg:JMUB5056_1301, sga:GALLO_0188, str:Sterm_3458, edu:LIU_10560, edu:LIU_05945, edu:LIU_10565, ega:AL523_16740, edu:LIU_09235, edu:LIU_05520, edu:LIU_09900, thin:CRN91_03465, edu:LIU_09895, has:Halsa_0653, lrs:PX52LOC_03356, edu:LIU_09225, alus:STSP2_02529, edu:LIU_09230, edu:LIU_03775